Youngiibacter_fragilis_232_101_SEED_model (sandialabs/RetSynth): Alanine, aspartate and glutamate metabolism
Organism: Youngiibacter fragilis
10 reactions and 28 genes.
The model file names no subsystems; reactions are grouped by the subsystem or pathway that their identifiers have in BiGG, VMH, KEGG or MetaCyc, so a group may be only a fragment of its pathway.

- L-Argininosuccinate <=> Fumarate + L-Arginine in the cytosol_0. N-(L-Argininosuccinate) arginie-lyase (EC 4.3.2.1), encoded by kb|g.216537.CDS.2321.
- ATP + NH3 + L-Glutamate => H+ + Phosphate + L-Glutamine + ADP in the cytosol_0. L-Glutamate:ammonia ligase (ADP-forming) (EC 6.3.1.2), encoded by kb|g.216537.CDS.1535 or kb|g.216537.CDS.3624 or kb|g.216537.CDS.2746.
- D-fructose-6-phosphate + L-Glutamine <=> L-Glutamate + D-Glucosamine phosphate in the cytosol_0. L-Glutamine:D-fructose-6-phosphate aminotransferase (hexose (EC 2.6.1.16), encoded by kb|g.216537.CDS.3701.
- L-Aspartate + 2-Oxoglutarate <=> Oxaloacetate + L-Glutamate in the cytosol_0. L-Aspartate:2-oxoglutarate aminotransferase (EC 2.6.1.1), encoded by kb|g.216537.CDS.1337 or kb|g.216537.CDS.2513 or kb|g.216537.CDS.3446 or kb|g.216537.CDS.3423 or kb|g.216537.CDS.1031 or kb|g.216537.CDS.3726 or kb|g.216537.CDS.1501 or kb|g.216537.CDS.2027 or kb|g.216537.CDS.3144 or kb|g.216537.CDS.3576 or kb|g.216537.CDS.1009.
- NADP + 2 L-Glutamate <=> H+ + 2-Oxoglutarate + L-Glutamine + NADPH in the cytosol_0. L-Glutamate:NADP+ oxidoreductase (transaminating) (EC 1.4.1.13), encoded by (kb|g.216537.CDS.1556 or kb|g.216537.CDS.3291 or kb|g.216537.CDS.2035) and (kb|g.216537.CDS.3357 or kb|g.216537.CDS.3327).
- NADP + H2O + L-Glutamate <=> H+ + NH3 + 2-Oxoglutarate + NADPH in the cytosol_0. L-Glutamate:NADP+ oxidoreductase (deaminating) (EC 1.4.1.4), encoded by kb|g.216537.CDS.3125 or kb|g.216537.CDS.1409.
- L-Aspartate + H2O + O2 => Oxaloacetate + NH3 + H2O2 in the cytosol_0. L-Aspartic acid:oxygen oxidoreductase (deaminating) (EC 1.4.3.16), encoded by kb|g.216537.CDS.3758 or kb|g.216537.CDS.1092.
- ATP + L-Aspartate + Citrulline <=> AMP + L-Argininosuccinate + PPi in the cytosol_0. L-Citrulline:L-aspartate ligase (AMP-forming) (EC 6.3.4.5), encoded by kb|g.216537.CDS.2188.
- ATP + L-Aspartate + NH3 => L-Asparagine + AMP + PPi in the cytosol_0. L-Aspartate:ammonia ligase (AMP-forming) (EC 6.3.1.1), encoded by kb|g.216537.CDS.1586.
- L-Asparagine + H2O => L-Aspartate + NH3 in the cytosol_0. L-Asparagine amidohydrolase (EC 3.5.1.38), encoded by kb|g.216537.CDS.111.